Pathway: Pyrimidine metabolism - Chlamydia trachomatis G/9768
KEGG pathway ctw00240
Organism: Chlamydia trachomatis G/9768 (Prokaryotes > Bacteria > Chlamydiota > Chlamydia)
Genes are placed on KEGG's reference pathway by orthology. The organism may not use every step.
Class: Metabolism > Nucleotide metabolism

## Pyrimidine ribonucleotide biosynthesis, UMP => UDP/UTP,CDP/CTP (module M00052, complete in this genome)
1. UMP <=> UDP. ATP + UMP <=> ADP + UDP (R00158, EC 2.7.4.22). Catalysed by uridylate kinase: pyrH (G9768_03580).
2. UDP <=> UTP. ATP + UDP <=> ADP + UTP (R00156, EC 2.7.4.6). Catalysed by nucleoside-diphosphate kinase: ndk (G9768_02630).
3. UTP => CTP. ATP + UTP + Ammonia <=> ADP + Orthophosphate + CTP (R00571, EC 6.3.4.2). Catalysed by CTP synthase: pyrG (G9768_00945). Alternatively: ATP + UTP + L-Glutamine + H2O <=> ADP + Orthophosphate + CTP + L-Glutamate (R00573, EC 6.3.4.2). Catalysed by CTP synthase: pyrG.
4. CTP <=> CDP. ATP + CDP <=> ADP + CTP (R00570, EC 2.7.4.6). Catalysed by nucleoside-diphosphate kinase: ndk.

## Deoxyribonucleotide biosynthesis, ADP/GDP/CDP/UDP => dATP/dGTP/dCTP/dUTP (module M00053, complete in this genome)
1. ADP => dADP. dADP + Thioredoxin disulfide + H2O <=> Thioredoxin + ADP (R02017, EC 1.17.4.1). Catalysed by ribonucleoside-diphosphate reductase alpha chain: G9768_04395; ribonucleoside-diphosphate reductase beta chain: G9768_04400.
2. dADP => dATP. ATP + dADP <=> ADP + dATP (R01137, EC 2.7.4.6). Catalysed by nucleoside-diphosphate kinase: ndk.
3. New starting compound: GDP => dGDP. dGDP + Thioredoxin disulfide + H2O <=> GDP + Thioredoxin (R02019, EC 1.17.4.1). Catalysed by ribonucleoside-diphosphate reductase alpha chain: G9768_04395; ribonucleoside-diphosphate reductase beta chain: G9768_04400.
4. dGDP => dGTP. ATP + dGDP <=> ADP + dGTP (R01857, EC 2.7.4.6). Catalysed by nucleoside-diphosphate kinase: ndk.
5. New starting compound: CDP => dCDP. dCDP + Thioredoxin disulfide + H2O <=> Thioredoxin + CDP (R02024, EC 1.17.4.1). Catalysed by ribonucleoside-diphosphate reductase alpha chain: G9768_04395; ribonucleoside-diphosphate reductase beta chain: G9768_04400.
6. dCDP <=> dCTP. ATP + dCDP <=> ADP + dCTP (R02326, EC 2.7.4.6). Catalysed by nucleoside-diphosphate kinase: ndk.
7. New starting compound: UDP => dUDP. dUDP + Thioredoxin disulfide + H2O <=> Thioredoxin + UDP (R02018, EC 1.17.4.1). Catalysed by ribonucleoside-diphosphate reductase alpha chain: G9768_04395; ribonucleoside-diphosphate reductase beta chain: G9768_04400.
8. dUDP <=> dUTP. ATP + dUDP <=> ADP + dUTP (R02331, EC 2.7.4.6). Catalysed by nucleoside-diphosphate kinase: ndk.

## Pyrimidine deoxyribonucleotide biosynthesis, UDP => dTTP (module M00938, partly present)
1. UDP => dUDP. Reaction R02018 (G9768_04395, G9768_04400), as in step 7 of module M00053.
2. dUDP <=> dUTP. Reaction R02331 (ndk), as in step 8 of module M00053.
3. dUTP => dUMP. dUTP + H2O <=> dUMP + Diphosphate (R02100, EC 3.6.1.23). Catalysed by dUTP diphosphatase: dut (G9768_01500).
4. dUMP => dTMP. Reaction R02101 or R06613. No gene is listed for this step.
5. dTMP => dTDP. ATP + dTMP <=> ADP + dTDP (R02094, EC 2.7.4.9). Catalysed by dTMP kinase: tmk (G9768_00970).
6. dTDP <=> dTTP. ATP + dTDP <=> ADP + dTTP (R02093, EC 2.7.4.6). Catalysed by nucleoside-diphosphate kinase: ndk.

## Further reactions
UMP => Uridine. UMP + H2O <=> Uridine + Orthophosphate (R00963, EC 3.1.3.5). Catalysed by 5'/3'-nucleotidase: surE (G9768_01120).
dUMP => dUDP. ATP + dUMP <=> ADP + dUDP (R02098, EC 2.7.4.9). Catalysed by dTMP kinase: tmk.
dUMP => Deoxyuridine. dUMP + H2O <=> Deoxyuridine + Orthophosphate (R02102, EC 3.1.3.5). Catalysed by 5'/3'-nucleotidase: surE.
dTMP => Thymidine. dTMP + H2O <=> Thymidine + Orthophosphate (R01569, EC 3.1.3.5). Catalysed by 5'/3'-nucleotidase: surE.
dTTP => dTMP. dTTP + H2O <=> dTMP + Diphosphate (R11323, EC 3.6.1.-). Catalysed by nucleoside triphosphate pyrophosphatase: G9768_01795.
UTP => UMP. UTP + H2O <=> UMP + Diphosphate (R00662, EC 3.6.1.-). Catalysed by nucleoside triphosphate pyrophosphatase: G9768_01795.
CTP => CMP. CTP + H2O <=> CMP + Diphosphate (R00515, EC 3.6.1.-). Catalysed by nucleoside triphosphate pyrophosphatase: G9768_01795.
CMP => Cytidine. CMP + H2O <=> Cytidine + Orthophosphate (R00511, EC 3.1.3.5). Catalysed by 5'/3'-nucleotidase: surE.
CMP <=> CDP. ATP + CMP <=> ADP + CDP (R00512, EC 2.7.4.25). Catalysed by CMP/dCMP kinase: cmk (G9768_02360).
dCMP => Deoxycytidine. dCMP + H2O <=> Deoxycytidine + Orthophosphate (R01664, EC 3.1.3.5). Catalysed by 5'/3'-nucleotidase: surE.
dCMP <=> dCDP. ATP + dCMP <=> ADP + dCDP (R01665, EC 2.7.4.25). Catalysed by CMP/dCMP kinase: cmk.
2'-Deoxy-5-hydroxymethylcytidine-5'-diphosphate => 2'-Deoxy-5-hydroxymethylcytidine-5'-triphosphate. 2'-Deoxy-5-hydroxymethylcytidine-5'-diphosphate + ATP <=> 2'-Deoxy-5-hydroxymethylcytidine-5'-triphosphate + ADP (R00139, EC 2.7.4.6). Catalysed by nucleoside-diphosphate kinase: ndk.
dCTP => dUTP. dCTP + H2O <=> dUTP + Ammonia (R02325, EC 3.5.4.13). Catalysed by dCTP deaminase: dcd (G9768_00205).
3'-UMP => Uridine. 3'-UMP + H2O <=> Uridine + Orthophosphate (R01877, EC 3.1.3.6). Catalysed by 5'/3'-nucleotidase: surE.
3'-CMP => Cytidine. 3'-CMP + H2O <=> Cytidine + Orthophosphate (R02370, EC 3.1.3.6). Catalysed by 5'/3'-nucleotidase: surE.

## Modules complete in this genome
Pyrimidine ribonucleotide biosynthesis, UMP => UDP/UTP,CDP/CTP (M00052)
Deoxyribonucleotide biosynthesis, ADP/GDP/CDP/UDP => dATP/dGTP/dCTP/dUTP (M00053)
